pyrimidine deoxyribonucleotides dephosphorylation in an organism or community that the file does not name
Subsystem of Fischerella-sp-NIES-3754 (paromita98/RECONSTRUCTION-OF-GENOME-SCALE-METABOLIC-MODEL), a genome-scale metabolic model of an organism or community that the file does not name. It holds 15 reactions.

reaction | equation | compartment | EC | gene rule | PMID
NAD+ phosphohydrolase | H2O + NAD → 2 H+ + AMP + Nicotinamide ribonucleotide | cytosol | 3.6.1.23, 3.6.1.9, 3.6.1.19 | - | -
FAD nucleotidohydrolase | H2O + FAD → 2 H+ + AMP + FMN | cytosol | 3.6.1.23, 3.6.1.9, 3.6.1.19 | - | -
UDP-glucose glucophosphohydrolase | H2O + UDP-glucose → 2 H+ + UMP + Glucose-1-phosphate | cytosol | 3.6.1.23, 3.6.1.9, 3.6.1.19 | - | -
GTP diphosphohydrolase (diphosphate-forming) | H2O + GTP → PPi + 2 H+ + GMP | cytosol | 3.6.1.23, 3.6.1.9, 3.6.1.19 | - | -
3'-phosphoadenylyl-sulfate sulfohydrolase | H2O + 3-phosphoadenylylsulfate → 2 H+ + Adenosine 3-5-bisphosphate + Sulfate | cytosol | 3.6.1.23, 3.6.1.9, 3.6.1.19 | - | -
Uridine triphosphate pyrophosphohydrolase | H2O + UTP → PPi + 2 H+ + UMP | cytosol | 3.6.1.23, 3.6.1.9, 3.6.1.19 | - | -
Inosine 5'-triphosphate pyrophosphohydrolase | H2O + ITP → PPi + 2 H+ + IMP | cytosol | 3.6.1.23, 3.6.1.9, 3.6.1.19 | - | -
2'-Deoxyguanosine 5'-triphosphate diphosphohydrolase | H2O + dGTP → PPi + 2 H+ + dGMP | cytosol | 3.6.1.23, 3.6.1.9, 3.6.1.19 | - | -
dUTP nucleotidohydrolase | H2O + dUTP → PPi + 2 H+ + dUMP | cytosol | 3.6.1.23, 3.6.1.9, 3.6.1.19 | - | -
XTP pyrophosphohydrolase | H2O + XTP → PPi + 2 H+ + XMP | cytosol | 3.6.1.23, 3.6.1.9, 3.6.1.19 | - | -
Deamino-NAD+ nucleotidohydrolase | H2O + Deamido-NAD → 2 H+ + AMP + Nicotinate ribonucleotide | cytosol | 3.6.1.23, 3.6.1.9, 3.6.1.19 | - | -
Dephospho-CoA nucleotidohydrolase | H2O + Dephospho-CoA → 2 H+ + AMP + Phosphopantetheine | cytosol | 3.6.1.23, 3.6.1.9, 3.6.1.19 | - | -
2'-Deoxyinosine-5'-triphosphate pyrophosphohydrolase | H2O + dITP → PPi + 2 H+ + dIMP | cytosol | 3.6.1.23, 3.6.1.9, 3.6.1.19 | - | -
Dinucleotide nucleotidohydrolase | H2O + Dinucleotide → 2 Mononucleotide | cytosol | 3.6.1.23, 3.6.1.9, 3.6.1.19 | - | -
inosine triphosphate pyrophosphatase | H2O + 6-Thioinosine-5'-triphosphate → PPi + H+ + 6-Thioinosine 5'-monophosphate | cytosol | 3.6.1.23, 3.6.1.9, 3.6.1.19 | - | -